EMBL GEMs Faecalitalea cylindroides T2 87: Threonine and Lysine Metabolism
Organism: Faecalitalea cylindroides T2 87
8 reactions and 4 genes.
The model file names no subsystems; reactions are grouped by the subsystem or pathway that their identifiers have in BiGG, VMH, KEGG or MetaCyc, so a group may be only a fragment of its pathway.

1. Aspartate kinase, EC 2.7.2.4
   L-Aspartate + ATP <-> 4-Phospho-L-aspartate + ADP  (cytosol)

2. Aspartate-semialdehyde dehydrogenase, EC 1.2.1.11
   L-Aspartate 4-semialdehyde + NADP+ + Phosphate <-> 4-Phospho-L-aspartate + H+ + NADPH  (cytosol)

3. Homoserine dehydrogenase (NADPH), EC 1.1.1.3
   L-Homoserine + NADP+ <-> L-Aspartate 4-semialdehyde + H+ + NADPH  (cytosol)

4. Homoserine kinase, EC 2.7.1.39
   ATP + L-Homoserine -> ADP + H+ + O-Phospho-L-homoserine  (cytosol)
   Genes: WP_015536387.1

5. Threonine synthase, EC 4.2.3.1
   H2O + O-Phospho-L-homoserine -> Phosphate + L-Threonine  (cytosol)
   Genes: WP_015536386.1

6. Succinyl-diaminopimelate desuccinylase, EC 3.5.1.18
   H2O + N-Succinyl-LL-2,6-diaminoheptanedioate -> LL-2,6-Diaminoheptanedioate + Succinate  (cytosol)
   Genes: WP_015535167.1 or WP_015535961.1

7. Succinyldiaminopimelate transaminase, EC 2.6.1.17
   2-Oxoglutarate + N-Succinyl-LL-2,6-diaminoheptanedioate <-> L-Glutamate + N-Succinyl-2-L-amino-6-oxoheptanedioate  (cytosol)

8. Tetrahydrodipicolinate succinylase, EC 2.3.1.117
   H2O + Succinyl-CoA + 2,3,4,5-Tetrahydrodipicolinate -> CoA + N-Succinyl-2-L-amino-6-oxoheptanedioate  (cytosol)